synechocystis (wbryant/incognito): PHB byosynthesis
Organism: Synechocystis sp. PCC 6803
3 reactions and 4 genes.

1. B-ketotiolase
   2 Acetyl-CoA → Acetoacetyl-CoA + CoA  (cytosol)
   Genes: slr1993

2. acetoacetyl CoA reductase, EC 1.1.1.36
   H+ + NADPH + Acetoacetyl-CoA → NADP+ + (R)-3-Hydroxybutyryl-CoA  (cytosol)
   Genes: slr1994

3. PHB synthetasa
   (R)-3-Hydroxybutyryl-CoA + Growing PHB granule → CoA + PHB granule  (cytosol)
   Genes: (slr1829) and (slr1830)